One subsystem of AGORA2 Enterococcus faecalis ATCC 19433, a genome-scale metabolic model of Enterococcus faecalis ATCC 19433, version 2.01: 5 reactions and 12 genes.

1. CDP-3,6-dideoxy-D-glucose 2-epimerase
   CDP-3,6-dideoxy-D-glucose ⇌ CDP-3,6-dideoxy-D-mannose  (cytosol)
   Genes: WMC_RS15770 or WP_025189139.1

2. Glucose-1-Phosphate Thymidylyltransferase, EC 2.7.7.24
   dTTP + D-Glucose 1-phosphate + H+ → dTDP-glucose(2-) + Diphosphate  (cytosol)
   Genes: WP_002364387.1 or WMC_RS12960
   MetaNetX MNXR69063

3. DTDPglucose 4, 6-Dehydratase, EC 4.2.1.46
   dTDP-glucose(2-) → dTDP-4-dehydro-6-deoxy-alpha-D-glucose(2-) + H2O  (cytosol)
   Genes: WMC_RS12865 or WP_002359895.1 or WP_002411418.1 or WMC_RS12950
   MetaNetX MNXR5009

4. ADP:D-ribose-5-phosphate adenylyltransferase
   ADP + H+ + alpha-D-Ribose 5-phosphate ⇌ ADPribose + phosphate  (cytosol)
   Genes: WP_002360556.1 or WMC_RS08745

5. ATP:D-ribose-5-phosphate 1-phosphotransferase
   ATP + alpha-D-Ribose 5-phosphate ⇌ ADP + H+ + D-Ribose 1,5-bisphosphate  (cytosol)
   Genes: WMC_RS14320 or WP_002356618.1

Subsystem: Nucleotide sugar metabolism